One subsystem of bin_151 (msysbio/microbetag), a genome-scale metabolic model of an organism or community that the file does not name: 30 reactions and 21 genes.
The model file names no subsystems; reactions are grouped by the subsystem or pathway that their identifiers have in BiGG, VMH, KEGG or MetaCyc, so a group may be only a fragment of its pathway.

reaction | equation | compartment | EC | gene rule | PMID
3-hydroxyacyl-[acyl-carrier-protein] dehydratase (n-C8:0) | (R)-3-Hydroxyoctanoyl-[acyl-carrier protein] -> H2O + Trans-Oct-2-enoyl-[acyl-carrier protein] | cytosol | 2.3.1.-, 2.3.1.85, 2.3.1.86, 4.2.1.58, 4.2.1.59, 4.2.1.61 | c_000000643936_564_995__ | -
Enoyl-[acyl-carrier-protein] reductase (NADH) (n-C8:0) | H+ + NADH + Trans-Oct-2-enoyl-[acyl-carrier protein] -> NAD+ + Octanoyl-ACP (n-C8:0ACP) | cytosol | 2.3.1.- | c_000000560112_137_1054__ | -
Fatty-acyl-ACP hydrolase | H2O + Octanoyl-ACP (n-C8:0ACP) -> Acyl carrier protein + H+ + Octanoate (n-C8:0) | cytosol | 3.1.2.21 | - | -
Acyl-[acyl-carrier-protein] synthetase  (n-C16:1) | Acyl carrier protein + ATP + Hexadecenoate (n-C16:1) -> AMP + Cis-hexadec-9-enoyl-[acyl-carrier protein] (n-C16:1) + Diphosphate | cytosol | - | - | -
Acyl-[acyl-carrier-protein] synthetase  (n-C12:0) | Acyl carrier protein + ATP + Dodecanoate (n-C12:0) -> AMP + Dodecanoyl-ACP (n-C12:0ACP) + Diphosphate | cytosol | 6.2.1. | - | -
D-alanine-D-alanine ligase (reversible) | 2 D-Alanine + ATP <-> ADP + D-Alanyl-D-alanine + H+ + Phosphate | cytosol | 6.3.2.4 | c_000000108819_1927_3009__ | -
UDP-N-acetylmuramoyl-L-alanyl-D-glutamyl-meso-2,6-diaminopimeloyl-D-alanyl-D-alanine synthetase | D-Alanyl-D-alanine + ATP + UDP-N-acetylmuramoyl-L-alanyl-D-gamma-glutamyl-meso-2,6-diaminopimelate -> ADP + H+ + Phosphate + UDP-N-acetylmuramoyl-L-alanyl-D-glutamyl-meso-2,6-diaminopimeloyl-D-alanyl-D-alanine | cytosol | 6.3.2.10 | c_000000211239_1595_2971__ | -
Phospho-N-acetylmuramoyl-pentapeptide-transferase (meso-2,6-diaminopimelate) | Undecaprenyl phosphate + UDP-N-acetylmuramoyl-L-alanyl-D-glutamyl-meso-2,6-diaminopimeloyl-D-alanyl-D-alanine -> Undecaprenyl-diphospho-N-acetylmuramoyl-L-alanyl-D-glutamyl-meso-2,6-diaminopimeloyl-D-alanyl-D-alanine + UMP | cytosol | 2.7.8.13 | c_000000211239_2984_3940__ | -
UDP-N-acetylglucosamine-N-acetylmuramyl-(pentapeptide)pyrophosphoryl-undecaprenol N-acetylglucosamine transferase | UDP-N-acetyl-D-glucosamine + Undecaprenyl-diphospho-N-acetylmuramoyl-L-alanyl-D-glutamyl-meso-2,6-diaminopimeloyl-D-alanyl-D-alanine -> H+ + Undecaprenyl-diphospho-N-acetylmuramoyl-(N-acetylglucosamine)-L-ala-D-glu-meso-2,6-diaminopimeloyl-D-ala-D-ala + UDP | cytosol | 2.4.1.227 | c_000000690365_647_1756__ | -
Ethanolamine ammonia-lyase | Ethanolamine -> Acetaldehyde + Ammonium | cytosol | 4.3.1.7 | - | -
Fatty-acyl-ACP hydrolase | H2O + Cis-tetradec-7-enoyl-[acyl-carrier protein] (n-C14:1) -> Acyl carrier protein + H+ + Tetradecenoate (n-C14:1) | cytosol | 3.1.2.14 | - | -
Fatty-acid-CoA thioesterase (dodecanoate) | Dodecanoyl-CoA (n-C12:0CoA) + H2O -> CoA + Dodecanoate (n-C12:0) + H+ | cytosol | 3.1.2.2 | - | -
Fatty-acid-CoA ligase (tetradecenoate transport via vectoral Co-A coupling) | ATP [cytosol] + CoA [cytosol] + H+ [periplasm] + Tetradecenoate (n-C14:1) [periplasm] -> AMP [cytosol] + H+ [cytosol] + Diphosphate [cytosol] + Tetradecenoyl-CoA (n-C14:1CoA) [cytosol] | several | - | - | -
Fatty-acid-CoA thioesterase (tetradecenoate) | H2O + Tetradecenoyl-CoA (n-C14:1CoA) -> CoA + H+ + Tetradecenoate (n-C14:1) | cytosol | - | - | -
Fatty-acid-CoA ligase (hexadecenoate transport via vectoral Co-A coupling) | ATP [cytosol] + CoA [cytosol] + H+ [periplasm] + Hexadecenoate (n-C16:1) [periplasm] -> AMP [cytosol] + H+ [cytosol] + Hexadecenoyl-CoA (n-C16:1CoA) [cytosol] + Diphosphate [cytosol] | several | - | - | -
Fatty-acid-CoA thioesterase (hexadecenoate) | H2O + Hexadecenoyl-CoA (n-C16:1CoA) -> CoA + H+ + Hexadecenoate (n-C16:1) | cytosol | - | - | -
Glucosamine-1-phosphate N-acetyltransferase | Acetyl-CoA + D-Glucosamine 1-phosphate -> N-Acetyl-D-glucosamine 1-phosphate + CoA + H+ | cytosol | 2.3.1.157, 2.3.1.4 | c_000000024093_10042_11397__ | -
UDP-N-acetylglucosamine diphosphorylase | N-Acetyl-D-glucosamine 1-phosphate + H+ + UTP -> Diphosphate + UDP-N-acetyl-D-glucosamine | cytosol | 2.7.7.23 | c_000000024093_10042_11397__ | -
UDP-N-acetylglucosamine 1-carboxyvinyltransferase | Phosphoenolpyruvate + UDP-N-acetyl-D-glucosamine -> Phosphate + UDP-N-acetyl-3-O-(1-carboxyvinyl)-D-glucosamine | cytosol | 2.5.1.7 | c_000000595740_307_1554__ | -
UDP-N-acetylenolpyruvoylglucosamine reductase | H+ + NADPH + UDP-N-acetyl-3-O-(1-carboxyvinyl)-D-glucosamine -> NADP+ + UDP-N-acetylmuramate | cytosol | 1.3.1.98 | c_000000139373_2879_3814__ | -
UDP-N-acetylmuramoyl-L-alanine synthetase | L-Alanine + ATP + UDP-N-acetylmuramate -> ADP + H+ + Phosphate + UDP-N-acetylmuramoyl-L-alanine | cytosol | 6.3.2.8 | c_000001239863_679_1164__ | -
UDP-N-acetylmuramoyl-L-alanyl-D-glutamate synthetase | ATP + D-Glutamate + UDP-N-acetylmuramoyl-L-alanine -> ADP + H+ + Phosphate + UDP-N-acetylmuramoyl-L-alanyl-D-glutamate | cytosol | 6.3.2.9 | c_000000211239_3966_4435__ or c_000000901536_1_1042__ | -
UDP-N-acetylmuramoyl-L-alanyl-D-glutamyl-meso-2,6-diaminopimelate synthetase | Meso-2,6-Diaminoheptanedioate + ATP + UDP-N-acetylmuramoyl-L-alanyl-D-glutamate -> ADP + H+ + Phosphate + UDP-N-acetylmuramoyl-L-alanyl-D-gamma-glutamyl-meso-2,6-diaminopimelate | cytosol | 6.3.2.13 | c_000000211239_129_1592__ | -
UTP-glucose-1-phosphate uridylyltransferase (irreversible) | D-Glucose 1-phosphate + H+ + UTP -> Diphosphate + UDPglucose | cytosol | 2.7.7.64, 2.7.7.9 | c_000000110767_1_643__ or c_000000663730_1_362__ | -
Glutamine-fructose-6-phosphate transaminase | D-Fructose 6-phosphate + L-Glutamine -> D-Glucosamine 6-phosphate + L-Glutamate | cytosol | 2.6.1.16 | c_000000022726_1900_3729__ | -
Phosphoglucosamine mutase | D-Glucosamine 1-phosphate <-> D-Glucosamine 6-phosphate | cytosol | 5.4.2.10 | c_000000022726_206_1561__ | -
Glutamate racemase | D-Glutamate <-> L-Glutamate | cytosol | 5.1.1.3 | c_000000072017_576_1274__ or c_000000148476_5085_5758__ or c_000000756881_295_1380__ | -
Undecaprenyl-diphosphatase | H2O + Undecaprenyl diphosphate -> H+ + Phosphate + Undecaprenyl phosphate | cytosol | - | c_000000841109_949_1569__ | -
Undecaprenyl-diphosphatase (periplasm) | H2O + Undecaprenyl diphosphate -> H+ + Phosphate + Undecaprenyl phosphate | extracellular space | - | c_000000841109_949_1569__ | -
Boundary reactions, extracellular space, leaves the system: Undecaprenyl phosphate.

Subsystem: Cell Envelope Biosynthesis